# Metabolic pathways - Mycobacterium sp. EPa45 (part 2 of 9)
KEGG pathway mye01100
Organism: Mycobacterium sp. EPa45 (Prokaryotes > Bacteria > Actinomycetota > Mycobacterium)
Genes are placed on KEGG's reference pathway by orthology. The organism may not use every step.

Glycolysis (Embden-Meyerhof pathway), glucose => pyruvate (module M00001, complete in this genome)
Step 4: D-Fructose 1,6-bisphosphate <=> Glycerone phosphate + D-Glyceraldehyde 3-phosphate (R01068, EC 4.1.2.13). Catalysed by fructose-bisphosphate aldolase, class I: AB431_07060; fructose-bisphosphate aldolase, class II: AB431_02965.
Step 5: Glycerone phosphate <=> D-Glyceraldehyde 3-phosphate. D-Glyceraldehyde 3-phosphate <=> Glycerone phosphate (R01015, EC 5.3.1.1). Catalysed by triosephosphate isomerase (TIM): AB431_13410.
Step 6: D-Glyceraldehyde 3-phosphate <=> 3-Phospho-D-glyceroyl phosphate. D-Glyceraldehyde 3-phosphate + Orthophosphate + NAD+ <=> 3-Phospho-D-glyceroyl phosphate + NADH + H+ (R01061, EC 1.2.1.12). Catalysed by glyceraldehyde 3-phosphate dehydrogenase (phosphorylating): AB431_13400.
Step 7: 3-Phospho-D-glyceroyl phosphate <=> 3-Phospho-D-glycerate. ATP + 3-Phospho-D-glycerate <=> ADP + 3-Phospho-D-glyceroyl phosphate (R01512, EC 2.7.2.3). Catalysed by phosphoglycerate kinase: pgk (AB431_13405).
Step 8: 3-Phospho-D-glycerate <=> 2-Phospho-D-glycerate. 2-Phospho-D-glycerate <=> 3-Phospho-D-glycerate (R01518, EC 5.4.2.11). Catalysed by 2,3-bisphosphoglycerate-dependent phosphoglycerate mutase: gpmA (AB431_03780).
Step 9: 2-Phospho-D-glycerate <=> Phosphoenolpyruvate. 2-Phospho-D-glycerate <=> Phosphoenolpyruvate + H2O (R00658, EC 4.2.1.11). Catalysed by enolase 1/2/3: AB431_23530.
Step 10: Phosphoenolpyruvate <=> Pyruvate. ATP + Pyruvate <=> ADP + Phosphoenolpyruvate (R00200, EC 2.7.1.40). Catalysed by pyruvate kinase: AB431_18270, AB431_18560.

Histidine biosynthesis, PRPP => histidine (module M00026, complete in this genome)
Step 1: 5-Phospho-alpha-D-ribose 1-diphosphate <=> 1-(5-Phospho-D-ribosyl)-ATP. 1-(5-Phospho-D-ribosyl)-ATP + Diphosphate <=> ATP + 5-Phospho-alpha-D-ribose 1-diphosphate (R01071, EC 2.4.2.17). Catalysed by ATP phosphoribosyltransferase: AB431_18310.
Step 2: 1-(5-Phospho-D-ribosyl)-ATP <=> Phosphoribosyl-AMP. 1-(5-Phospho-D-ribosyl)-ATP + H2O <=> Phosphoribosyl-AMP + Diphosphate (R04035, EC 3.6.1.31). Catalysed by phosphoribosyl-ATP pyrophosphohydrolase: hisE (AB431_18315).
Step 3: Phosphoribosyl-AMP <=> 5-(5-Phospho-D-ribosylaminoformimino)-1-(5-phosphoribosyl)-imidazole-4-carboxamide. Phosphoribosyl-AMP + H2O <=> 5-(5-Phospho-D-ribosylaminoformimino)-1-(5-phosphoribosyl)-imidazole-4-carboxamide (R04037, EC 3.5.4.19). Catalysed by phosphoribosyl-AMP cyclohydrolase: AB431_14010.
Step 4: 5-(5-Phospho-D-ribosylaminoformimino)-1-(5-phosphoribosyl)-imidazole-4-carboxamide <=> N-(5'-Phospho-D-1'-ribulosylformimino)-5-amino-1-(5''-phospho-D-ribosyl)-4-imidazolecarboxamide (R04640, EC 5.3.1.16). Catalysed by phosphoribosyl isomerase A: AB431_13995.
Step 5: N-(5'-Phospho-D-1'-ribulosylformimino)-5-amino-1-(5''-phospho-D-ribosyl)-4-imidazolecarboxamide <=> D-erythro-1-(Imidazol-4-yl)glycerol 3-phosphate. N-(5'-Phospho-D-1'-ribulosylformimino)-5-amino-1-(5''-phospho-D-ribosyl)-4-imidazolecarboxamide + L-Glutamine <=> D-erythro-1-(Imidazol-4-yl)glycerol 3-phosphate + 1-(5'-Phosphoribosyl)-5-amino-4-imidazolecarboxamide + L-Glutamate (R04558, EC 4.3.2.10). Catalysed by imidazole glycerol-phosphate synthase subunit HisF: AB431_14005; imidazole glycerol-phosphate synthase subunit HisH: AB431_13990.
Step 6: D-erythro-1-(Imidazol-4-yl)glycerol 3-phosphate <=> 3-(Imidazol-4-yl)-2-oxopropyl phosphate. D-erythro-1-(Imidazol-4-yl)glycerol 3-phosphate <=> 3-(Imidazol-4-yl)-2-oxopropyl phosphate + H2O (R03457, EC 4.2.1.19). Catalysed by imidazoleglycerol-phosphate dehydratase: AB431_13985.
Step 7: 3-(Imidazol-4-yl)-2-oxopropyl phosphate <=> L-Histidinol phosphate. L-Histidinol phosphate + 2-Oxoglutarate <=> 3-(Imidazol-4-yl)-2-oxopropyl phosphate + L-Glutamate (R03243, EC 2.6.1.9). Catalysed by histidinol-phosphate aminotransferase: AB431_05835, AB431_13980, AB431_27885.
Step 8: L-Histidinol phosphate <=> L-Histidinol. L-Histidinol phosphate + H2O <=> L-Histidinol + Orthophosphate (R03013, EC 3.1.3.15). Catalysed by histidinol-phosphatase: AB431_08915.
Step 9: L-Histidinol <=> L-Histidinal. L-Histidinol + NAD+ <=> L-Histidinal + NADH + H+ (R03012, EC 1.1.1.23). Catalysed by histidinol dehydrogenase: AB431_13975.
Step 10: L-Histidinal <=> L-Histidine. L-Histidinal + H2O + NAD+ <=> L-Histidine + NADH + H+ (R01163, EC 1.1.1.23). Catalysed by histidinol dehydrogenase: AB431_13975.

Lysine biosynthesis, succinyl-DAP pathway, aspartate => lysine (module M00016, complete in this genome)
Step 1: L-Aspartate <=> 4-Phospho-L-aspartate. ATP + L-Aspartate <=> ADP + 4-Phospho-L-aspartate (R00480, EC 2.7.2.4). Catalysed by aspartate kinase: AB431_27390.
Step 2: 4-Phospho-L-aspartate <=> L-Aspartate 4-semialdehyde. L-Aspartate 4-semialdehyde + Orthophosphate + NADP+ <=> 4-Phospho-L-aspartate + NADPH + H+ (R02291, EC 1.2.1.11). Catalysed by aspartate-semialdehyde dehydrogenase: AB431_27385.
Step 3: L-Aspartate 4-semialdehyde <=> (2S,4S)-4-Hydroxy-2,3,4,5-tetrahydrodipicolinate. L-Aspartate 4-semialdehyde + Pyruvate <=> (2S,4S)-4-Hydroxy-2,3,4,5-tetrahydrodipicolinate + H2O (R10147, EC 4.3.3.7). Catalysed by 4-hydroxy-tetrahydrodipicolinate synthase: AB431_11610, AB431_15750, AB431_25035.
Step 4: (2S,4S)-4-Hydroxy-2,3,4,5-tetrahydrodipicolinate <=> 2,3,4,5-Tetrahydrodipicolinate. 2,3,4,5-Tetrahydrodipicolinate + NAD+ + H2O <=> (2S,4S)-4-Hydroxy-2,3,4,5-tetrahydrodipicolinate + NADH + H+ (R04198, EC 1.17.1.8). Catalysed by 4-hydroxy-tetrahydrodipicolinate reductase: AB431_11495, AB431_17430. Alternatively: 2,3,4,5-Tetrahydrodipicolinate + NADP+ + H2O <=> (2S,4S)-4-Hydroxy-2,3,4,5-tetrahydrodipicolinate + NADPH + H+ (R04199, EC 1.17.1.8). Catalysed by 4-hydroxy-tetrahydrodipicolinate reductase: AB431_11495, AB431_17430.
Step 5: 2,3,4,5-Tetrahydrodipicolinate <=> N-Succinyl-2-L-amino-6-oxoheptanedioate. Succinyl-CoA + 2,3,4,5-Tetrahydrodipicolinate + H2O <=> CoA + N-Succinyl-2-L-amino-6-oxoheptanedioate (R04365, EC 2.3.1.117). Catalysed by 2,3,4,5-tetrahydropyridine-2,6-dicarboxylate N-succinyltransferase: AB431_23175.
Step 6: N-Succinyl-2-L-amino-6-oxoheptanedioate <=> N-Succinyl-LL-2,6-diaminoheptanedioate. N-Succinyl-LL-2,6-diaminoheptanedioate + 2-Oxoglutarate <=> N-Succinyl-2-L-amino-6-oxoheptanedioate + L-Glutamate (R04475, EC 2.6.1.17). Catalysed by acetylornithine/N-succinyldiaminopimelate aminotransferase: AB431_17870; N-succinyldiaminopimelate aminotransferase: AB431_24765.
Step 7: N-Succinyl-LL-2,6-diaminoheptanedioate <=> LL-2,6-Diaminoheptanedioate. N-Succinyl-LL-2,6-diaminoheptanedioate + H2O <=> Succinate + LL-2,6-Diaminoheptanedioate (R02734, EC 3.5.1.18). Catalysed by succinyl-diaminopimelate desuccinylase: AB431_23170.
Step 8: LL-2,6-Diaminoheptanedioate <=> meso-2,6-Diaminoheptanedioate (R02735, EC 5.1.1.7). Catalysed by diaminopimelate epimerase: AB431_11785.
Step 9: meso-2,6-Diaminoheptanedioate <=> L-Lysine. meso-2,6-Diaminoheptanedioate <=> L-Lysine + CO2 (R00451, EC 4.1.1.20). Catalysed by diaminopimelate decarboxylase: AB431_22300.

Cobalamin biosynthesis, cobyrinate a,c-diamide => cobalamin (module M00122, complete in this genome)
Step 1: Cob(II)yrinate a,c diamide <=> Adenosyl cobyrinate a,c diamide. 2 ATP + 2 Cob(II)yrinate a,c diamide + [Reduced NADPH---hemoprotein reductase] <=> 2 Triphosphate + 2 Adenosyl cobyrinate a,c diamide + [Oxidized NADPH---hemoprotein reductase] (R12184, EC 2.5.1.17). Catalysed by cob(I)alamin adenosyltransferase: AB431_22185; cob(I)alamin adenosyltransferase: AB431_11270.
Step 2: Adenosyl cobyrinate a,c diamide <=> Adenosyl cobyrinate hexaamide. Adenosyl cobyrinate a,c diamide + 4 L-Glutamine + 4 ATP + 4 H2O <=> Adenosyl cobyrinate hexaamide + 4 L-Glutamate + 4 Orthophosphate + 4 ADP (R05225, EC 6.3.5.10). Catalysed by adenosylcobyric acid synthase: AB431_11035.
Step 3: Adenosyl cobyrinate hexaamide <=> Adenosyl cobinamide. ATP + Adenosyl cobyrinate hexaamide + (R)-1-Aminopropan-2-ol <=> ADP + Orthophosphate + Adenosyl cobinamide (R07302, EC 6.3.1.10). Catalysed by adenosylcobinamide-phosphate synthase: AB431_19085.
Step 4: Adenosyl cobinamide <=> Adenosyl cobinamide phosphate. Adenosyl cobinamide + ATP <=> Adenosyl cobinamide phosphate + ADP (R05221, EC 2.7.1.156). Catalysed by adenosylcobinamide kinase / adenosylcobinamide-phosphate guanylyltransferase: AB431_18855. Alternatively: Adenosyl cobinamide + GTP <=> Adenosyl cobinamide phosphate + GDP (R06558, EC 2.7.1.156). Catalysed by adenosylcobinamide kinase / adenosylcobinamide-phosphate guanylyltransferase: AB431_18855.
  Alternative to steps 3-4: Adenosyl cobyrinate hexaamide <=> Adenosyl cobinamide phosphate. Adenosyl cobyrinate hexaamide + D-1-Aminopropan-2-ol O-phosphate + ATP <=> Adenosyl cobinamide phosphate + ADP + Orthophosphate (R06529, EC 6.3.1.10). Catalysed by adenosylcobinamide-phosphate synthase: AB431_19085.
Step 5: Adenosyl cobinamide phosphate <=> Adenosine-GDP-cobinamide. Adenosyl cobinamide phosphate + GTP <=> Adenosine-GDP-cobinamide + Diphosphate (R05222, EC 2.7.7.62). Catalysed by adenosylcobinamide kinase / adenosylcobinamide-phosphate guanylyltransferase: AB431_18855.
Step 6: New starting compound: Dimethylbenzimidazole <=> N1-(5-Phospho-alpha-D-ribosyl)-5,6-dimethylbenzimidazole. Nicotinate D-ribonucleotide + Dimethylbenzimidazole <=> Nicotinate + N1-(5-Phospho-alpha-D-ribosyl)-5,6-dimethylbenzimidazole + H+ (R04148, EC 2.4.2.21). Catalysed by nicotinate-nucleotide--dimethylbenzimidazole phosphoribosyltransferase: AB431_18860.
Step 7: N1-(5-Phospho-alpha-D-ribosyl)-5,6-dimethylbenzimidazole <=> alpha-Ribazole. N1-(5-Phospho-alpha-D-ribosyl)-5,6-dimethylbenzimidazole + H2O <=> alpha-Ribazole + Orthophosphate (R04594, EC 3.1.3.73). Catalysed by ribonuclease H / adenosylcobalamin/alpha-ribazole phosphatase: AB431_19055.
Step 8: Adenosine-GDP-cobinamide + alpha-Ribazole <=> Cobamide coenzyme. Cobamide coenzyme + GMP <=> Adenosine-GDP-cobinamide + alpha-Ribazole (R05223, EC 2.7.8.26). Catalysed by adenosylcobinamide-GDP ribazoletransferase: AB431_18865.

Gluconeogenesis, oxaloacetate => fructose-6P (module M00003, complete in this genome)
Step 1: Oxaloacetate <=> Phosphoenolpyruvate. GTP + Oxaloacetate <=> GDP + Phosphoenolpyruvate + CO2 (R00431, EC 4.1.1.32). Catalysed by phosphoenolpyruvate carboxykinase (GTP): AB431_01750. Alternatively: ITP + Oxaloacetate <=> IDP + Phosphoenolpyruvate + CO2 (R00726, EC 4.1.1.32). Catalysed by phosphoenolpyruvate carboxykinase (GTP): AB431_01750.
Step 2: Phosphoenolpyruvate <=> 2-Phospho-D-glycerate. Reaction R00658 (AB431_23530), as in step 9 of module M00001.
Step 3: 2-Phospho-D-glycerate <=> 3-Phospho-D-glycerate. Reaction R01518 (gpmA), as in step 8 of module M00001.
Step 4: 3-Phospho-D-glycerate <=> 3-Phospho-D-glyceroyl phosphate. Reaction R01512 (pgk), as in step 7 of module M00001.
Step 5: 3-Phospho-D-glyceroyl phosphate <=> D-Glyceraldehyde 3-phosphate. Reaction R01061 (AB431_13400), as in step 6 of module M00001.
Step 6: D-Glyceraldehyde 3-phosphate <=> Glycerone phosphate. Reaction R01015 (AB431_13410), as in step 5 of module M00001.
Step 7: Glycerone phosphate + D-Glyceraldehyde 3-phosphate <=> D-Fructose 1,6-bisphosphate. Reaction R01068 (AB431_07060, AB431_02965), as in step 4 of module M00001.
Step 8: D-Fructose 1,6-bisphosphate <=> D-Fructose 6-phosphate. D-Fructose 1,6-bisphosphate + H2O <=> D-Fructose 6-phosphate + Orthophosphate (R00762, EC 3.1.3.11). Catalysed by fructose-1,6-bisphosphatase II: AB431_06380.

C5 isoprenoid biosynthesis, non-mevalonate pathway (module M00096, complete in this genome)
Step 1: D-Glyceraldehyde 3-phosphate + Pyruvate <=> 1-Deoxy-D-xylulose 5-phosphate. Pyruvate + D-Glyceraldehyde 3-phosphate <=> 1-Deoxy-D-xylulose 5-phosphate + CO2 (R05636, EC 2.2.1.7). Catalysed by 1-deoxy-D-xylulose-5-phosphate synthase: AB431_11995.
Step 2: 1-Deoxy-D-xylulose 5-phosphate <=> 2-C-Methyl-D-erythritol 4-phosphate. 2-C-Methyl-D-erythritol 4-phosphate + NADP+ <=> 1-Deoxy-D-xylulose 5-phosphate + NADPH + H+ (R05688, EC 1.1.1.267). Catalysed by 1-deoxy-D-xylulose-5-phosphate reductoisomerase: AB431_10970.
Step 3: 2-C-Methyl-D-erythritol 4-phosphate <=> 4-(Cytidine 5'-diphospho)-2-C-methyl-D-erythritol. 2-C-Methyl-D-erythritol 4-phosphate + CTP <=> 4-(Cytidine 5'-diphospho)-2-C-methyl-D-erythritol + Diphosphate (R05633, EC 2.7.7.60). Catalysed by 2-C-methyl-D-erythritol 4-phosphate cytidylyltransferase: AB431_26640.
Step 4: 4-(Cytidine 5'-diphospho)-2-C-methyl-D-erythritol <=> 2-Phospho-4-(cytidine 5'-diphospho)-2-C-methyl-D-erythritol. 4-(Cytidine 5'-diphospho)-2-C-methyl-D-erythritol + ATP <=> 2-Phospho-4-(cytidine 5'-diphospho)-2-C-methyl-D-erythritol + ADP (R05634, EC 2.7.1.148). Catalysed by 4-diphosphocytidyl-2-C-methyl-D-erythritol kinase: AB431_23640.
Step 5: 2-Phospho-4-(cytidine 5'-diphospho)-2-C-methyl-D-erythritol <=> 2-C-Methyl-D-erythritol 2,4-cyclodiphosphate. 2-Phospho-4-(cytidine 5'-diphospho)-2-C-methyl-D-erythritol <=> 2-C-Methyl-D-erythritol 2,4-cyclodiphosphate + CMP (R05637, EC 4.6.1.12). Catalysed by 2-C-methyl-D-erythritol 2,4-cyclodiphosphate synthase: AB431_26635.
Step 6: 2-C-Methyl-D-erythritol 2,4-cyclodiphosphate <=> 1-Hydroxy-2-methyl-2-butenyl 4-diphosphate. 2-C-Methyl-D-erythritol 2,4-cyclodiphosphate + 2 Reduced ferredoxin <=> 1-Hydroxy-2-methyl-2-butenyl 4-diphosphate + H2O + 2 Oxidized ferredoxin (R08689, EC 1.17.7.1). Catalysed by (E)-4-hydroxy-3-methylbut-2-enyl-diphosphate synthase: AB431_10980. Alternatively: 1-Hydroxy-2-methyl-2-butenyl 4-diphosphate + H2O + Oxidized flavodoxin <=> 2-C-Methyl-D-erythritol 2,4-cyclodiphosphate + Reduced flavodoxin (R10859, EC 1.17.7.3). Catalysed by (E)-4-hydroxy-3-methylbut-2-enyl-diphosphate synthase: AB431_10980.
Step 7: 1-Hydroxy-2-methyl-2-butenyl 4-diphosphate <=> Isopentenyl diphosphate. 1-Hydroxy-2-methyl-2-butenyl 4-diphosphate + 2 Reduced ferredoxin + 2 H+ <=> Isopentenyl diphosphate + 2 Oxidized ferredoxin + H2O (R05884, EC 1.17.7.4). Catalysed by 4-hydroxy-3-methylbut-2-en-1-yl diphosphate reductase: AB431_06480.
Step 8: Isopentenyl diphosphate <=> Dimethylallyl diphosphate (R01123, EC 5.3.3.2). Catalysed by isopentenyl-diphosphate Delta-isomerase: AB431_10660.

Heme biosynthesis, bacteria, glutamyl-tRNA => coproporphyrin III => heme (module M00926, complete in this genome)
Step 1: L-Glutamyl-tRNA(Glu) <=> (S)-4-Amino-5-oxopentanoate. L-Glutamyl-tRNA(Glu) + NADPH + H+ <=> (S)-4-Amino-5-oxopentanoate + tRNA(Glu) + NADP+ (R04109, EC 1.2.1.70). Catalysed by glutamyl-tRNA reductase: AB431_03900.
Step 2: (S)-4-Amino-5-oxopentanoate <=> 5-Aminolevulinate. 5-Aminolevulinate <=> (S)-4-Amino-5-oxopentanoate (R02272, EC 5.4.3.8). Catalysed by glutamate-1-semialdehyde 2,1-aminomutase: AB431_04010.
Step 3: 5-Aminolevulinate <=> Porphobilinogen. 2 5-Aminolevulinate <=> Porphobilinogen + 2 H2O (R00036, EC 4.2.1.24). Catalysed by porphobilinogen synthase: AB431_03915.
Step 4: Porphobilinogen <=> Hydroxymethylbilane. 4 Porphobilinogen + H2O <=> Hydroxymethylbilane + 4 Ammonia (R00084, EC 2.5.1.61). Catalysed by hydroxymethylbilane synthase: AB431_03905.
Step 5: Hydroxymethylbilane <=> Uroporphyrinogen III. Hydroxymethylbilane <=> Uroporphyrinogen III + H2O (R03165, EC 4.2.1.75). Catalysed by uroporphyrinogen-III synthase: AB431_13840; uroporphyrinogen III methyltransferase / synthase: AB431_03910.
Step 6: Uroporphyrinogen III <=> Coproporphyrinogen III. Uroporphyrinogen III <=> Coproporphyrinogen III + 4 CO2 (R03197, EC 4.1.1.37). Catalysed by uroporphyrinogen decarboxylase: AB431_12010.
Step 7: Coproporphyrinogen III <=> Coproporphyrin III. Coproporphyrinogen III + 3 Oxygen <=> Coproporphyrin III + 3 Hydrogen peroxide (R04178, EC 1.3.3.15). Catalysed by protoporphyrinogen/coproporphyrinogen III oxidase: AB431_12015.
Step 8: Coproporphyrin III <=> Fe-coproporphyrin III. Fe-coproporphyrin III + 2 H+ <=> Coproporphyrin III + Fe2+ (R11329, EC 4.99.1.9). Catalysed by protoporphyrin/coproporphyrin ferrochelatase: AB431_13625.
Step 9: Fe-coproporphyrin III <=> Heme. Fe-coproporphyrin III + 2 Hydrogen peroxide <=> Heme + 2 CO2 + 4 H2O (R11522, EC 1.3.98.5). Catalysed by hydrogen peroxide-dependent heme synthase: AB431_12020.

Deoxyribonucleotide biosynthesis, ADP/GDP/CDP/UDP => dATP/dGTP/dCTP/dUTP (module M00053, complete in this genome)
Step 1: ADP <=> dADP. dADP + Thioredoxin disulfide + H2O <=> Thioredoxin + ADP (R02017, EC 1.17.4.1). Catalysed by ribonucleoside-diphosphate reductase alpha chain: AB431_09895; ribonucleoside-diphosphate reductase beta chain: AB431_09960.
Step 2: dADP <=> dATP. ATP + dADP <=> ADP + dATP (R01137, EC 2.7.4.6). Catalysed by nucleoside-diphosphate kinase: AB431_20265.
Step 3: New starting compound: GDP <=> dGDP. dGDP + Thioredoxin disulfide + H2O <=> GDP + Thioredoxin (R02019, EC 1.17.4.1). Catalysed by ribonucleoside-diphosphate reductase alpha chain: AB431_09895; ribonucleoside-diphosphate reductase beta chain: AB431_09960.
Step 4: dGDP <=> dGTP. ATP + dGDP <=> ADP + dGTP (R01857, EC 2.7.4.6). Catalysed by nucleoside-diphosphate kinase: AB431_20265.
Step 5: New starting compound: CDP <=> dCDP. dCDP + Thioredoxin disulfide + H2O <=> Thioredoxin + CDP (R02024, EC 1.17.4.1). Catalysed by ribonucleoside-diphosphate reductase alpha chain: AB431_09895; ribonucleoside-diphosphate reductase beta chain: AB431_09960.
Step 6: dCDP <=> dCTP. ATP + dCDP <=> ADP + dCTP (R02326, EC 2.7.4.6). Catalysed by nucleoside-diphosphate kinase: AB431_20265.
Step 7: New starting compound: UDP <=> dUDP. dUDP + Thioredoxin disulfide + H2O <=> Thioredoxin + UDP (R02018, EC 1.17.4.1). Catalysed by ribonucleoside-diphosphate reductase alpha chain: AB431_09895; ribonucleoside-diphosphate reductase beta chain: AB431_09960.
Step 8: dUDP <=> dUTP. ATP + dUDP <=> ADP + dUTP (R02331, EC 2.7.4.6). Catalysed by nucleoside-diphosphate kinase: AB431_20265.

Siroheme biosynthesis, glutamyl-tRNA => siroheme (module M00846, complete in this genome)
Step 1: L-Glutamyl-tRNA(Glu) <=> (S)-4-Amino-5-oxopentanoate. Reaction R04109 (AB431_03900), as in step 1 of module M00926.
Step 2: (S)-4-Amino-5-oxopentanoate <=> 5-Aminolevulinate. Reaction R02272 (AB431_04010), as in step 2 of module M00926.
Step 3: 5-Aminolevulinate <=> Porphobilinogen. Reaction R00036 (AB431_03915), as in step 3 of module M00926.
Step 4: Porphobilinogen <=> Hydroxymethylbilane. Reaction R00084 (AB431_03905), as in step 4 of module M00926.
Step 5: Hydroxymethylbilane <=> Uroporphyrinogen III. Reaction R03165 (AB431_13840, AB431_03910), as in step 5 of module M00926.
Step 6: Uroporphyrinogen III <=> Precorrin 2. 2 S-Adenosyl-L-methionine + Uroporphyrinogen III <=> 2 S-Adenosyl-L-homocysteine + Precorrin 2 (R03194, EC 2.1.1.107). Catalysed by uroporphyrin-III C-methyltransferase / precorrin-2 dehydrogenase / sirohydrochlorin ferrochelatase: AB431_11280; uroporphyrinogen III methyltransferase / synthase: AB431_03910.
Step 7: Precorrin 2 <=> Sirohydrochlorin. Precorrin 2 + NAD+ <=> Sirohydrochlorin + NADH + H+ (R03947, EC 1.3.1.76). Catalysed by uroporphyrin-III C-methyltransferase / precorrin-2 dehydrogenase / sirohydrochlorin ferrochelatase: AB431_11280.
Step 8: Sirohydrochlorin <=> Siroheme. Siroheme + 2 H+ <=> Fe2+ + Sirohydrochlorin (R02864, EC 4.99.1.4). Catalysed by uroporphyrin-III C-methyltransferase / precorrin-2 dehydrogenase / sirohydrochlorin ferrochelatase: AB431_11280.

Trans-cinnamate degradation, trans-cinnamate => acetyl-CoA (module M00545, complete in this genome)
Step 1: trans-Cinnamate <=> cis-3-(3-Carboxyethenyl)-3,5-cyclohexadiene-1,2-diol. trans-Cinnamate + Oxygen + NADH + H+ <=> cis-3-(3-Carboxyethenyl)-3,5-cyclohexadiene-1,2-diol + NAD+ (R06783, EC 1.14.12.19). Catalysed by 3-phenylpropionate/trans-cinnamate dioxygenase ferredoxin reductase component: AB431_15765.
Step 2: cis-3-(3-Carboxyethenyl)-3,5-cyclohexadiene-1,2-diol <=> trans-2,3-Dihydroxycinnamate. Reaction R06785. No gene is listed for this step.
Step 3: From the substrate of step 1: trans-Cinnamate <=> trans-3-Hydroxycinnamate. Reaction R06781. No gene is listed for this step.
Step 4: trans-3-Hydroxycinnamate <=> trans-2,3-Dihydroxycinnamate. trans-3-Hydroxycinnamate + Oxygen + NADH + H+ <=> trans-2,3-Dihydroxycinnamate + H2O + NAD+ (R06787, EC 1.14.13.127). Catalysed by 3-(3-hydroxy-phenyl)propionate hydroxylase: AB431_09625, AB431_09650, AB431_21460.
Step 5: trans-2,3-Dihydroxycinnamate <=> 2-Hydroxy-6-ketononatrienedioate. trans-2,3-Dihydroxycinnamate + Oxygen <=> 2-Hydroxy-6-ketononatrienedioate (R06788, EC 1.13.11.16). Catalysed by 2,3-dihydroxyphenylpropionate 1,2-dioxygenase: mhpB (AB431_21455).
Step 6: 2-Hydroxy-6-ketononatrienedioate <=> 2-Hydroxy-2,4-pentadienoate. 2-Hydroxy-6-ketononatrienedioate + H2O <=> 2-Hydroxy-2,4-pentadienoate + Fumarate (R06789, EC 3.7.1.14). Catalysed by 2-hydroxy-6-oxonona-2,4-dienedioate hydrolase: AB431_00635, AB431_15420, AB431_21465, AB431_21710.
Step 7: 2-Hydroxy-2,4-pentadienoate <=> 4-Hydroxy-2-oxopentanoate. 2-Hydroxy-2,4-pentadienoate + H2O <=> 4-Hydroxy-2-oxopentanoate (R02601, EC 4.2.1.80). Catalysed by 2-keto-4-pentenoate hydratase: AB431_26365.
Step 8: 4-Hydroxy-2-oxopentanoate <=> Acetaldehyde. Acetaldehyde + Pyruvate <=> 4-Hydroxy-2-oxopentanoate (R00750, EC 4.1.3.39). Catalysed by 4-hydroxy 2-oxovalerate aldolase: AB431_26355.
Step 9: Acetaldehyde <=> Acetyl-CoA. Acetaldehyde + CoA + NAD+ <=> Acetyl-CoA + NADH + H+ (R00228, EC 1.2.1.10). Catalysed by acetaldehyde dehydrogenase: AB431_26360.

Pyrimidine deoxyribonucleotide biosynthesis, UDP => dTTP (module M00938, complete in this genome)
Step 1: UDP <=> dUDP. Reaction R02018 (AB431_09895, AB431_09960), as in step 7 of module M00053.
Step 2: dUDP <=> dUTP. Reaction R02331 (AB431_20265), as in step 8 of module M00053.
Step 3: dUTP <=> dUMP. dUTP + H2O <=> dUMP + Diphosphate (R02100, EC 3.6.1.23). Catalysed by dUTP diphosphatase: AB431_11935.
Step 4: dUMP <=> dTMP. dUMP + 5,10-Methylenetetrahydrofolate <=> Dihydrofolate + dTMP (R02101, EC 2.1.1.45). Catalysed by thymidylate synthase: AB431_11580. Alternatively: 5,10-Methylenetetrahydrofolate + dUMP + NADPH + H+ <=> Tetrahydrofolate + dTMP + NADP+ (R06613, EC 2.1.1.148). Catalysed by thymidylate synthase (FAD): thyX (AB431_11605).
Step 5: dTMP <=> dTDP. ATP + dTMP <=> ADP + dTDP (R02094, EC 2.7.4.9). Catalysed by dTMP kinase: AB431_07940.
Step 6: dTDP <=> dTTP. ATP + dTDP <=> ADP + dTTP (R02093, EC 2.7.4.6). Catalysed by nucleoside-diphosphate kinase: AB431_20265.

UDP-MurNAc biosynthesis, Fru-6P => UDP-MurNAc (module M00995, complete in this genome)
Step 1: D-Fructose 6-phosphate <=> D-Glucosamine 6-phosphate. L-Glutamine + D-Fructose 6-phosphate <=> L-Glutamate + D-Glucosamine 6-phosphate (R00768, EC 2.6.1.16). Catalysed by glutamine---fructose-6-phosphate transaminase (isomerizing): AB431_06820.
Step 2: D-Glucosamine 6-phosphate <=> alpha-D-Glucosamine 1-phosphate. alpha-D-Glucosamine 1-phosphate <=> D-Glucosamine 6-phosphate (R02060, EC 5.4.2.10). Catalysed by phosphoglucosamine mutase: AB431_06795.
Step 3: alpha-D-Glucosamine 1-phosphate <=> N-Acetyl-alpha-D-glucosamine 1-phosphate. Acetyl-CoA + alpha-D-Glucosamine 1-phosphate <=> CoA + N-Acetyl-alpha-D-glucosamine 1-phosphate (R05332, EC 2.3.1.157). Catalysed by bifunctional UDP-N-acetylglucosamine pyrophosphorylase / glucosamine-1-phosphate N-acetyltransferase: glmU (AB431_23580).
Step 4: N-Acetyl-alpha-D-glucosamine 1-phosphate <=> UDP-N-acetyl-alpha-D-glucosamine. UTP + N-Acetyl-alpha-D-glucosamine 1-phosphate <=> Diphosphate + UDP-N-acetyl-alpha-D-glucosamine (R00416, EC 2.7.7.23). Catalysed by bifunctional UDP-N-acetylglucosamine pyrophosphorylase / glucosamine-1-phosphate N-acetyltransferase: glmU.
Step 5: UDP-N-acetyl-alpha-D-glucosamine <=> UDP-N-acetyl-3-(1-carboxyvinyl)-D-glucosamine. Phosphoenolpyruvate + UDP-N-acetyl-alpha-D-glucosamine <=> UDP-N-acetyl-3-(1-carboxyvinyl)-D-glucosamine + Orthophosphate (R00660, EC 2.5.1.7). Catalysed by UDP-N-acetylglucosamine 1-carboxyvinyltransferase: AB431_22180.
Step 6: UDP-N-acetyl-3-(1-carboxyvinyl)-D-glucosamine <=> UDP-N-acetylmuramate. UDP-N-acetylmuramate + NAD+ <=> UDP-N-acetyl-3-(1-carboxyvinyl)-D-glucosamine + NADH + H+ (R03191, EC 1.3.1.98). Catalysed by UDP-N-acetylmuramate dehydrogenase: murB (AB431_03745). Alternatively: UDP-N-acetylmuramate + NADP+ <=> UDP-N-acetyl-3-(1-carboxyvinyl)-D-glucosamine + NADPH + H+ (R03192, EC 1.3.1.98). Catalysed by UDP-N-acetylmuramate dehydrogenase: murB.

Shikimate pathway, phosphoenolpyruvate + erythrose-4P => chorismate (module M00022, complete in this genome)
Step 1: Phosphoenolpyruvate + D-Erythrose 4-phosphate <=> 2-Dehydro-3-deoxy-D-arabino-heptonate 7-phosphate. Phosphoenolpyruvate + D-Erythrose 4-phosphate + H2O <=> 2-Dehydro-3-deoxy-D-arabino-heptonate 7-phosphate + Orthophosphate (R01826, EC 2.5.1.54). Catalysed by 3-deoxy-7-phosphoheptulonate synthase: AB431_18700; 3-deoxy-7-phosphoheptulonate synthase: AB431_04540.
Step 2: 2-Dehydro-3-deoxy-D-arabino-heptonate 7-phosphate <=> 3-Dehydroquinate. 2-Dehydro-3-deoxy-D-arabino-heptonate 7-phosphate <=> 3-Dehydroquinate + Orthophosphate (R03083, EC 4.2.3.4). Catalysed by 3-dehydroquinate synthase: AB431_13120.
Step 3: 3-Dehydroquinate <=> 3-Dehydroshikimate. 3-Dehydroquinate <=> 3-Dehydroshikimate + H2O (R03084, EC 4.2.1.10). Catalysed by 3-dehydroquinate dehydratase II: AB431_13125.
Step 4: 3-Dehydroshikimate <=> Shikimate. Reaction R02413. No gene is listed for this step.
Step 5: Shikimate <=> Shikimate 3-phosphate. ATP + Shikimate <=> ADP + Shikimate 3-phosphate (R02412, EC 2.7.1.71). Catalysed by shikimate kinase: AB431_13115.
Step 6: Shikimate 3-phosphate <=> 5-O-(1-Carboxyvinyl)-3-phosphoshikimate. Phosphoenolpyruvate + Shikimate 3-phosphate <=> Orthophosphate + 5-O-(1-Carboxyvinyl)-3-phosphoshikimate (R03460, EC 2.5.1.19). Catalysed by 3-phosphoshikimate 1-carboxyvinyltransferase: AB431_08040.
Step 7: 5-O-(1-Carboxyvinyl)-3-phosphoshikimate <=> Chorismate. 5-O-(1-Carboxyvinyl)-3-phosphoshikimate <=> Chorismate + Orthophosphate (R01714, EC 4.2.3.5). Catalysed by chorismate synthase: AB431_13110.

Threonine biosynthesis, aspartate => homoserine => threonine (module M00018, complete in this genome)
Step 1: L-Aspartate <=> 4-Phospho-L-aspartate. Reaction R00480 (AB431_27390), as in step 1 of module M00016.
Step 2: 4-Phospho-L-aspartate <=> L-Aspartate 4-semialdehyde. Reaction R02291 (AB431_27385), as in step 2 of module M00016.
Step 3: L-Aspartate 4-semialdehyde <=> L-Homoserine. L-Homoserine + NAD+ <=> L-Aspartate 4-semialdehyde + NADH + H+ (R01773, EC 1.1.1.3). Catalysed by homoserine dehydrogenase: AB431_22295. Alternatively: L-Homoserine + NADP+ <=> L-Aspartate 4-semialdehyde + NADPH + H+ (R01775, EC 1.1.1.3). Catalysed by homoserine dehydrogenase: AB431_22295.
Step 4: L-Homoserine <=> O-Phospho-L-homoserine. ATP + L-Homoserine <=> ADP + O-Phospho-L-homoserine (R01771, EC 2.7.1.39). Catalysed by homoserine kinase: AB431_22285.
Step 5: O-Phospho-L-homoserine <=> L-Threonine. O-Phospho-L-homoserine + H2O <=> L-Threonine + Orthophosphate (R01466, EC 4.2.3.1). Catalysed by threonine synthase: AB431_16615, AB431_22290.

Lycopene biosynthesis, geranylgeranyl-PP => lycopene (module M00097, complete in this genome)
Step 1: Geranylgeranyl diphosphate <=> Prephytoene diphosphate. 2 Geranylgeranyl diphosphate <=> Diphosphate + Prephytoene diphosphate (R02065, EC 2.5.1.32). Catalysed by 15-cis-phytoene synthase: AB431_15965, AB431_19425.
Step 2: Prephytoene diphosphate <=> 15-cis-Phytoene. Prephytoene diphosphate <=> Diphosphate + 15-cis-Phytoene (R04218, EC 2.5.1.32). Catalysed by 15-cis-phytoene synthase: AB431_15965, AB431_19425.
Step 3: 15-cis-Phytoene <=> 15,9'-dicis-Phytofluene. Reaction R09653. No gene is listed for this step.
Step 4: 15,9'-dicis-Phytofluene <=> 9,15,9'-tricis-zeta-Carotene. Reaction R09654. No gene is listed for this step.
Step 5: 9,15,9'-tricis-zeta-Carotene <=> 9,9'-dicis-zeta-Carotene. Reaction R09655. No gene is listed for this step.
Step 6: 9,9'-dicis-zeta-Carotene <=> 7,9,9'-tricis-Neurosporene. Reaction R09656. No gene is listed for this step.
Step 7: 7,9,9'-tricis-Neurosporene <=> 7,9,7',9'-tetracis-Lycopene. Reaction R09658. No gene is listed for this step.
Step 8: 7,9,7',9'-tetracis-Lycopene <=> Lycopene. Reaction R07512. No gene is listed for this step.
Step 9: From the product of step 2: 15-cis-Phytoene <=> all-trans-Phytofluene. 15-cis-Phytoene + Acceptor <=> all-trans-Phytofluene + Reduced acceptor (R09692, EC 1.3.99.28, 1.3.99.29, 1.3.99.31). Catalysed by phytoene desaturase: AB431_19430.
Step 10: all-trans-Phytofluene <=> all-trans-zeta-Carotene. all-trans-Phytofluene + Acceptor <=> all-trans-zeta-Carotene + Reduced acceptor (R04787, EC 1.3.99.28, 1.3.99.29, 1.3.99.31). Catalysed by phytoene desaturase: AB431_19430.
Step 11: all-trans-zeta-Carotene <=> all-trans-Neurosporene. all-trans-zeta-Carotene + Reduced acceptor + Oxygen <=> all-trans-Neurosporene + 2 H2O + Acceptor (R04798, EC 1.3.99.26, 1.3.99.28, 1.3.99.31). Catalysed by phytoene desaturase: AB431_19430.
Step 12: all-trans-Neurosporene <=> Lycopene. all-trans-Neurosporene + Reduced acceptor + Oxygen <=> Lycopene + Acceptor + 2 H2O (R04800, EC 1.3.99.26, 1.3.99.31). Catalysed by phytoene desaturase: AB431_19430.

Adenine ribonucleotide degradation, AMP => Urate (module M00958, complete in this genome)
Step 1: AMP <=> IMP. Reaction R00181. No gene is listed for this step.
Step 2: IMP <=> Inosine. IMP + H2O <=> Inosine + Orthophosphate (R01126, EC 3.1.3.5). Catalysed by 5'-nucleotidase: AB431_24580; 5'-nucleotidase: AB431_10805.
Step 3: From the substrate of step 1: AMP <=> Adenosine. AMP + H2O <=> Adenosine + Orthophosphate (R00183, EC 3.1.3.5). Catalysed by 5'-nucleotidase: AB431_24580; 5'-nucleotidase: AB431_10805.
Step 4: Adenosine <=> Inosine. Adenosine + H2O <=> Inosine + Ammonia (R01560, EC 3.5.4.4). Catalysed by adenosine deaminase: AB431_07410; purine-nucleoside/S-methyl-5'-thioadenosine phosphorylase / adenosine deaminase: AB431_18595.
Step 5: Inosine <=> Hypoxanthine. Inosine + Orthophosphate <=> Hypoxanthine + alpha-D-Ribose 1-phosphate (R01863, EC 2.4.2.1). Catalysed by purine-nucleoside phosphorylase: AB431_07450; purine-nucleoside/S-methyl-5'-thioadenosine phosphorylase / adenosine deaminase: AB431_18595.
Step 6: Hypoxanthine <=> Xanthine. Hypoxanthine + NAD+ + H2O <=> Xanthine + NADH + H+ (R01768, EC 1.17.1.4). Catalysed by xanthine dehydrogenase YagR molybdenum-binding subunit: AB431_17955; xanthine dehydrogenase YagS FAD-binding subunit: AB431_17945; xanthine dehydrogenase YagT iron-sulfur-binding subunit: AB431_17950.
Step 7: Xanthine <=> Urate. Xanthine + NAD+ + H2O <=> Urate + NADH + H+ (R02103, EC 1.17.1.4). Catalysed by xanthine dehydrogenase YagR molybdenum-binding subunit: AB431_17955; xanthine dehydrogenase YagS FAD-binding subunit: AB431_17945; xanthine dehydrogenase YagT iron-sulfur-binding subunit: AB431_17950.
